One subsystem of Klebsiella_pneumoniae_MGH_78578_SEED_model (yw595/SEED), a genome-scale metabolic model of Klebsiella pneumoniae subsp. pneumoniae MGH 78578: 8 reactions and 8 genes.

- H2O + AIR <=> 0.5 O2 + Phosphate + 2 H+ + Glycolaldehyde + Toxopyrimidine in the cytosol. 4-amino-5-hydroxymethyl-2-methylpyrimidine synthetase, encoded by peg.4398.
- ATP + Toxopyrimidine <=> ADP + 4-Amino-5-phosphomethyl-2-methylpyrimidine in the cytosol. ATP:4-amino-5-hydroxymethyl-2-methylpyrimidine 5-phosphotransferase (EC 2.7.1.49), encoded by peg.2554.
- ATP + 4-Amino-5-phosphomethyl-2-methylpyrimidine <=> ADP + 4-Amino-2-methyl-5-diphosphomethylpyrimidine in the cytosol. ATP:4-amino-2-methyl-5-phosphomethylpyrimidine phosphotransferase (EC 2.7.4.7), encoded by peg.2554.
- H+ + 4-Methyl-5--2-phosphoethyl-thiazole + 4-Amino-2-methyl-5-diphosphomethylpyrimidine <=> PPi + Thiamine phosphate in the cytosol. 2-Methyl-4-amino-5-hydroxymethylpyrimidine-diphosphate:4-methyl-5- (EC 2.5.1.3), encoded by peg.4397.
- ATP + Thiamine phosphate <=> ADP + TPP in the cytosol. ATP:thiamin-phosphate phosphotransferase (EC 2.7.4.16), encoded by peg.373.
- ATP + Thiamin <=> ADP + Thiamine phosphate in the cytosol. ATP:thiamine phosphotransferase (EC 2.7.1.89), encoded by peg.1120.
- H2O + Thiamin <=> H+ + Toxopyrimidine + 4-Methyl-5--2-hydroxyethyl-thiazole in the cytosol. Thiamin hydrolase (EC 3.5.99.2), encoded by (peg.1738) or (peg.1809).
- ATP + 4-Methyl-5--2-hydroxyethyl-thiazole <=> ADP + 4-Methyl-5--2-phosphoethyl-thiazole in the cytosol. ATP:4-methyl-5-(2-hydroxyethyl)-thiazole 2-phosphotransferase (EC 2.7.1.50), encoded by peg.2555.

Genes: peg.4398, peg.2554, peg.1738, peg.1809, peg.373, peg.4397, peg.1120, peg.2555

Subsystem: Thiamin biosynthesis